AGORA2 Escherichia coli TW07793: Alanine and aspartate metabolism
Organism: Escherichia coli TW07793
10 reactions and 13 genes.

1. Alanine Racemase (ALAR), EC 5.1.1.1
   L-alanine <-> D-alanine  (cytosol)
   Genes: 869693.5.2654.peg or 869693.5.4247.peg

2. D-alanine--D-alanine ligase (EC 6.3.2.4) (ALAALA)
   2 D-alanine + ATP -> ADP + D-Alanyl-D-alanine + proton + hydrogenphosphate  (cytosol)

3. D-Amino acid dehydrogenase (DAAD), EC 1.4.99.1
   D-alanine + Flavin adenine dinucleotide oxidized + Water -> Flavin adenine dinucleotide reduced + Ammonium + Pyruvate  (cytosol)
   Genes: ECTW07793_RS00910

4. Argininosuccinate Lyase (ARGSL), EC 4.3.2.1
   N(omega)-(L-Arginino)succinate <-> L-arginine + Fumarate  (cytosol)
   Genes: 869693.5.2560_26.peg or 869693.5.4211_25.peg

5. Argininosuccinate Synthase (ARGSS), EC 6.3.4.5
   L-aspartate + ATP + L-citrulline -> AMP + N(omega)-(L-Arginino)succinate + proton + Diphosphate  (cytosol)
   Genes: 869693.5.628_23.peg

6. Asparagine Synthase (Glutamine-Hydrolysing) (ASNS1), EC 6.3.5.4
   L-aspartate + ATP + L-glutamine + Water -> AMP + L-asparagine + L-glutamate + proton + Diphosphate  (cytosol)
   Genes: 869693.5.3736_11.peg

7. L-Asparagine Amidohydrolase / Cyanoamino Acid Metabolism / Nitrogen Metabolism Ec:3.5.1.1 Ec:3.5.1.38 (r0127)
   L-asparagine + Water -> L-aspartate + Ammonium  (cytosol)
   Genes: 869693.5.2126_16.peg or 869693.5.391_15.peg

8. asparagine synthetase (ASNS2), EC 6.3.1.1
   L-aspartate + ATP + Ammonium -> AMP + L-asparagine + proton + Diphosphate  (cytosol)
   Genes: 869693.5.1222.peg

9. L-aspartase (ASPT), EC 4.3.1.1
   L-aspartate -> Fumarate + Ammonium  (cytosol)
   Genes: ECTW07793_RS07945

10. Aspartate Transaminase (ASPTA), EC 2.6.1.1
   2-Oxoglutarate + L-aspartate <-> L-glutamate + Oxaloacetate  (cytosol)
   Genes: 869693.5.2932.peg or 869693.5.4012.peg